One subsystem of Cacetobut_824Reg_glc (ErlonMendes/Engenharia-Quimica-MATLAB), a genome-scale metabolic model of Clostridium acetobutylicum ATCC 824: 9 reactions and 13 genes.

1. fumarase, EC 4.2.1.2
   H2O + Fumarate <-> Malonyl-[acyl-carrier protein]  (cytosol)
   Genes: CAC3091 and CAC3090

2. malic enzyme (NAD), EC 1.1.1.38, 1.1.1.39
   NAD+ + Malonyl-[acyl-carrier protein] -> Pyruvate + NADH + CO2  (cytosol)
   Genes: CAC1589 or CAC1596

3. malate dehydrogenase, EC 1.1.1.299, 1.1.1.37
   NAD+ + Malonyl-[acyl-carrier protein] <-> H+ + Oxaloacetate + NADH  (cytosol)
   Genes: CAC0566

4. citrate synthase, EC 2.3.3.1, 2.3.3.16, 2.3.3.3
   H2O + Oxaloacetate + Acetyl-CoA -> H+ + Citrate + CoA  (cytosol)

5. aconitase, EC 4.2.1.3
   Citrate <-> Isocitrate  (cytosol)
   Genes: CAC0971

6. Isocitrate dehydrogenase (NAD+), EC 1.1.1.286, 1.1.1.41
   NAD+ + Isocitrate <-> NADH + CO2 + 2-Oxoglutarate  (cytosol)
   Genes: CAC0972

7. 2-isopropylmalate synthase, EC 2.3.3.13
   H2O + Acetyl-CoA + 3-Methyl-2-oxobutanoate -> H+ + 3-Carboxy-3-hydroxy-4-methylpentanoate + CoA  (cytosol)
   Genes: CAC0261 or CAC0273 or CAC3174 or CAC0970

8. Succinate dehydrogenase, EC 1.3.5.1
   2 H+ + Fumarate + ferredoxin (reduced) 2[4Fe-4S] <-> ferredoxin (oxidized) 2[4Fe-4S] + Succinate  (cytosol)

9. Succinate--CoA ligase (ADP-forming), EC 6.2.1.5
   ATP + CoA + Succinate <-> ADP + Phosphate + Succinyl-CoA  (cytosol)
   Genes: CAP0163 and CAP0164

Genes: CAC1589, CAC1596, CAC0971, CAC0566, CAC3091, CAC3090, CAC0261, CAC0273, CAC3174, CAC0970, CAC0972, CAP0163, CAP0164

Subsystem: TCA cycle